Purine and Pyrimidine Biosynthesis in Lactobacillus intestinalis DSM 6629
Subsystem of EMBL GEMs Lactobacillus intestinalis DSM 6629, a genome-scale metabolic model of Lactobacillus intestinalis DSM 6629. It holds 17 reactions and 13 genes.
The model file names no subsystems; reactions are grouped by the subsystem or pathway that their identifiers have in BiGG, VMH, KEGG or MetaCyc, so a group may be only a fragment of its pathway.

- ATP + Aminoimidazole-riboside → ADP + 5-amino-1-(5-phospho-D-ribosyl)imidazole + H+ in the cytosol. Aminoimidazole riboside kinase, no gene assigned.
- L-Aspartate + Carbamoyl phosphate → N-Carbamoyl-L-aspartate + H+ + Phosphate in the cytosol. Aspartate carbamoyltransferase (EC 2.1.3.2), encoded by KBW87_RS03065.
- (S)-Dihydroorotate + H2O ⇌ N-Carbamoyl-L-aspartate + H+ in the cytosol. Dihydroorotase (EC 3.5.2.3), encoded by pyrC.
- ATP + L-Glutamine + H2O + UTP → ADP + CTP + L-Glutamate + 2 H+ + Phosphate in the cytosol. CTP synthase (glutamine) (EC 6.3.4.2), encoded by pyrG.
- (S)-Dihydroorotate + Ubiquinone-8 → Orotate + Ubiquinol-8 in the cytosol. Dihydoorotic acid dehydrogenase (quinone8), no gene assigned.
- Orotidine 5'-phosphate + Diphosphate ⇌ Orotate + 5-Phospho-alpha-D-ribose 1-diphosphate in the cytosol. Orotate phosphoribosyltransferase (EC 2.4.2.10), encoded by pyrE.
- H+ + Orotidine 5'-phosphate → CO2 + UMP in the cytosol. Orotidine-5'-phosphate decarboxylase (EC 4.1.1.23), encoded by pyrF.
- 5-amino-1-(5-phospho-D-ribosyl)imidazole-4-carboxylate + L-Aspartate + ATP → (S)-2-[5-Amino-1-(5-phospho-D-ribosyl)imidazole-4-carboxamido]succinate + ADP + H+ + Phosphate in the cytosol. Phosphoribosylaminoimidazolesuccinocarboxamide synthase (EC 6.3.2.6), no gene assigned.
- (S)-2-[5-Amino-1-(5-phospho-D-ribosyl)imidazole-4-carboxamido]succinate ⇌ 5-Amino-1-(5-Phospho-D-ribosyl)imidazole-4-carboxamide + Fumarate in the cytosol. Adenylosuccinate lyase (EC 4.3.2.2), encoded by purB.
- N6-(1,2-Dicarboxyethyl)-AMP ⇌ AMP + Fumarate in the cytosol. Adenylsuccinate lyase (EC 4.3.2.2), encoded by purB.
- L-Aspartate + GTP + IMP → N6-(1,2-Dicarboxyethyl)-AMP + GDP + 2 H+ + Phosphate in the cytosol. Adenylosuccinate synthase (EC 6.3.4.4), encoded by KBW87_RS07610.
- DATP + GMP ⇌ DADP + GDP in the cytosol. Guanylate kinase  GMPdATP (EC 2.7.4.8), encoded by gmk.
- GMP + 2 H+ + NADPH → IMP + NADP+ + Ammonium in the cytosol. GMP reductase (EC 1.7.1.7), encoded by KBW87_RS07615.
- H2O + IMP ⇌ 5-Formamido-1-(5-phospho-D-ribosyl)imidazole-4-carboxamide in the cytosol. IMP cyclohydrolase (EC 3.5.4.10), no gene assigned.
- H2O + IMP + NAD+ → H+ + NADH + Xanthosine 5'-phosphate in the cytosol. IMP dehydrogenase (EC 1.1.1.205), encoded by guaB.
- ATP + Ammonium + Xanthosine 5'-phosphate → AMP + GMP + 2 H+ + Diphosphate in the cytosol. GMP synthase (EC 6.3.5.2), encoded by KBW87_RS05965.
- ATP + L-Glutamine + H2O + Xanthosine 5'-phosphate → AMP + L-Glutamate + GMP + 2 H+ + Diphosphate in the cytosol. GMP synthase (EC 6.3.5.2), encoded by guaA or mnmA or KBW87_RS05965.